One subsystem of Barnesiella_intestinihominis_YIT_11860_SEED_model (LuisSoares/MMinte), a genome-scale metabolic model of Barnesiella intestinihominis YIT 11860: 3 reactions and 3 genes.
The model file names no subsystems; reactions are grouped by the subsystem or pathway that their identifiers have in BiGG, VMH, KEGG or MetaCyc, so a group may be only a fragment of its pathway.

- CO2 + 2-Hydroxymuconic semialdehyde ⇌ H+ + 3-Carboxy-2-hydroxymuconate semialdehyde in the cytosol_0. rxn01994, encoded by RefSeq.742726.3.ADLE01000008.CDS.234677.236353.rev.
- H2O + H+ + 4-Oxalocrotonate ⇌ CO2 + 4-Hydroxy-2-oxovalerate in the cytosol_0. rxn02948 (EC 4.1.1.-), encoded by RefSeq.742726.3.ADLE01000008.CDS.234677.236353.rev.
- H+ + 4-Carboxymuconolactone → CO2 + 3-oxoadipate-enol-lactone in the cytosol_0. 4-Carboxymuconolactone carboxy-lyase (EC 4.1.1.44), encoded by fig|742726.3.peg.2115 or fig|742726.3.peg.2640.

Genes: RefSeq.742726.3.ADLE01000008.CDS.234677.236353.rev, fig|742726.3.peg.2115, fig|742726.3.peg.2640

Subsystem: Benzoate degradation